One subsystem of AGORA2 Proteus mirabilis C05028, a genome-scale metabolic model of Proteus mirabilis C05028, version 2.01: 19 reactions and 18 genes.
Reactions are grouped by the subsystem they have in other AGORA2 strains.

- S-Adenosyl-L-methionine + zymosterol <-> S-Adenosyl-L-homocysteine + Fecosterol + H+ in the cytoplasm. S-Adenosyl-L-methionine:zymosterol C-methyltransferase, encoded by WP_004245521.1 or D491_RS0112810.
- S-Adenosyl-L-methionine + Cycloartenol <-> 24-Methylenecycloartanol + S-Adenosyl-L-homocysteine + H+ in the cytoplasm. S-Adenosyl-L-methionine: Cycloartenol Methyltransferase, encoded by D491_RS0112810 or WP_004245521.1.
- Protein N6,N6-dimethyl-L-lysine + S-Adenosyl-L-methionine <-> Protein N6,N6,N6-trimethyl-L-lysine + S-Adenosyl-L-homocysteine in the cytoplasm. S-Adenosyl-L-methionine:cytochrome-c-L-lysine N6-methyltransferase, encoded by D491_RS0102665.
- S-Adenosyl-L-methionine + Calmodulin L-lysine <-> S-Adenosyl-L-homocysteine + Calmodulin N6-methyl-L-lysine + H+ in the cytoplasm. S-Adenosyl-L-methionine:calmodulin-L-lysine N6-methyltransferase, encoded by D491_RS0102665.
- 16-Methoxy-2,3-dihydro-3-hydroxytabersonine + S-Adenosyl-L-methionine <-> S-Adenosyl-L-homocysteine + Deacetoxyvindoline + H+ in the cytoplasm. S-adenosyl-L-methionine:16-methoxy-2,3-dihydro-3-hydroxytabersonine N-methyltransferase, encoded by WP_004247283.1 or D491_RS0108230.
- S-Adenosyl-L-methionine + Apigenin <-> Acacetin + S-Adenosyl-L-homocysteine + H+ in the cytoplasm. S-Adenosyl-L-methionine:5,7,4-trihydroxyflavone 4-O-methyltransferase, encoded by D491_RS0104390 or WP_004243144.1.
- Caffeoyl-CoA + Pelargonidin 3,5-di-beta-D-glucoside <-> CoA + H+ + Pelargonidin 3-glucoside 5-caffeoylglucoside in the cytoplasm. hydroxycinnamoyl-CoA:anthocyanidin 3,5-diglucoside 5-O-glucoside-6-O-hydroxycinnamoyltransferase, encoded by D491_RS0115450.
- Caffeoyl-CoA + Delphinidin 3,5-diglucoside <-> CoA + Delphinidin 3-glucoside 5-caffoyl-glucoside + H+ in the cytoplasm. hydroxycinnamoyl-CoA:anthocyanidin 3,5-diglucoside 5-O-glucoside-6-O-hydroxycinnamoyltransferase, encoded by D491_RS0115450.
- 4-coumaroyl-CoA(4-) + Pelargonidin 3,5-di-beta-D-glucoside <-> Pelargonidin 3-O-beta-D-glucoside 5-O-(6-coumaroyl-beta-D-glucoside) + CoA in the cytoplasm. hydroxycinnamoyl-CoA:anthocyanidin 3,5-diglucoside 5-O-glucoside-6-O-hydroxycinnamoyltransferase, encoded by D491_RS0115450.
- 4-coumaroyl-CoA(4-) + Delphinidin 3,5-diglucoside <-> Delphinidin 3-O-beta-D-glucoside 5-O-(6-coumaroyl-beta-D-glucoside) + CoA in the cytoplasm. hydroxycinnamoyl-CoA:anthocyanidin 3,5-diglucoside 5-O-glucoside-6-O-hydroxycinnamoyltransferase, encoded by D491_RS0115450.
- Caffeoyl-CoA + Cyanin <-> Cyanidin 3-glucoside 5-caffeoylglucoside + CoA + H+ in the cytoplasm. hydroxycinnamoyl-CoA:anthocyanidin 3,5-diglucoside 5-O-glucoside-6-O-hydroxycinnamoyltransferase, encoded by D491_RS0115450.
- 4-coumaroyl-CoA(4-) + Cyanin <-> Cyanidin 3-O-beta-D-glucoside 5-O-(6-coumaroyl-beta-D-glucoside) + CoA in the cytoplasm. hydroxycinnamoyl-CoA:anthocyanidin 3,5-diglucoside 5-O-glucoside-6-O-hydroxycinnamoyltransferase, encoded by D491_RS0115450.
- anthranilate + Malonyl-CoA <-> CoA + N-Malonylanthranilate in the cytoplasm. Malonyl-CoA:anthranilate N-malonyltransferase, encoded by WP_004245480.1 or D491_RS0112980.
- NAD+ + (R)-Mandelate <-> Benzoylformate + H+ + NADH in the cytoplasm. (R)-mandelate:NAD+ 2-oxidoreductase, encoded by WP_004243737.1 or WP_004249769.1 or D491_RS0115035.
- O2 + Quercetin <-> 2-Protocatechoylphloroglucinolcarboxylate + carbon monoxide in the cytoplasm. quercetin:oxygen 2,3-oxidoreductase (decyclizing), encoded by WP_004249849.1 or WP_017627887.1 or WP_012368745.1.
- H2O + NAD+ + (R)-(+)-Citronellal <-> Citronellate + 2 H+ + NADH in the cytoplasm. (R)-(+)-Citronellal:NAD+ Oxidoreductase, encoded by WP_004243737.1 or WP_004249769.1 or D491_RS0115035.
- H2O + NAD+ + (S)-3,7-Dimethyloct-6-enal <-> Citronellate + 2 H+ + NADH in the cytoplasm. (S)-(-)-Citronellal:NAD+ Oxidoreductase, encoded by D491_RS0115035 or WP_004249769.1 or WP_004243737.1.
- Violaxanthin <-> Neoxanthin in the cytoplasm. violaxanthin-neoxanthin isomerase (epoxide-opening), encoded by D491_RS0107295 or D491_RS0110960.
- 9-cis-Neoxanthin <-> 9-cis-Violaxanthin in the cytoplasm. violaxanthin-neoxanthin isomerase (epoxide-opening), encoded by D491_RS0110960 or D491_RS0107295.

Genes: WP_004245521.1, D491_RS0112810, D491_RS0102665, D491_RS0115450, WP_004245480.1, D491_RS0112980, WP_004247283.1, D491_RS0108230, WP_004243737.1, WP_004249769.1, D491_RS0115035, WP_004249849.1, WP_017627887.1, WP_012368745.1, D491_RS0104390, WP_004243144.1, D491_RS0107295, D491_RS0110960

Subsystem: Flavonoid, isoflavonoid, and polyphenol metabolism